bin_005 (David-Lee86/min-com-choc): queuosine biosynthesis
Organism: an organism or community that the file does not name
4 reactions and 3 genes.

1. queuine:NADP+ oxidoreductase (RXN0-4022)
   preQ0 + 2 NADPH + 3 H+ → preQ1 + 2 NADP+  (cytosol)

2. Q-insertase (RXN0-1321)
   a guanine34 in tRNA + preQ1 → a 7-aminomethyl-7-deazaguanosine34 in tRNA + guanine  (cytosol)
   Genes: (bin_005_contig23_31506_32021_-) or (bin_005_contig23_32027_32725_-)

3. S-adenosylmethionine:tRNA ribosyltransferase-isomerase (RXN0-1342)
   S-adenosyl-L-methionine + a 7-aminomethyl-7-deazaguanosine34 in tRNA → an epoxyqueuosine34 in tRNA + adenine + L-methionine + H+  (cytosol)
   Genes: bin_005_contig30_13973_15034_-

4. RXN-12104
   an epoxyqueuosine34 in tRNA + a reduced two electron carrier → a queuosine34 in tRNA + an oxidized electron carrier + H2O  (cytosol)